418136.12 (emmamglass/Bacterial_Pathogens_GENRE_Database): Pyrimidine metabolism
Organism: Francisella tularensis subsp. tularensis WY96-3418
63 reactions and 61 genes.
The model file names no subsystems; reactions are grouped by the subsystem or pathway that their identifiers have in BiGG, VMH, KEGG or MetaCyc, so a group may be only a fragment of its pathway.
Gene identifiers with a prefix, such as ftu:FTT_0144, appear to be sequence matches in KEGG and can belong to other species.

1. UTP:RNA uridylyltransferase, EC 2.7.7.48, 2.7.7.52, 2.7.7.6
   PPi → UTP  (cytosol)
   Genes: ftu:FTT_0144 or ftw:FTW_0446 or coo:CCU_27490 or ftu:FTT_0350 or ftu:FTT_0145 or ftu:FTT_0703

2. CTP aminohydrolase, EC 3.5.4.13
   H2O + CTP + H+ ⇌ NH3 + UTP  (cytosol)
   Genes: ftq:RO31_1146

3. CTP synthase, EC 6.3.4.2
   H2O + ATP + L-Glutamine + UTP → ADP + Phosphate + L-Glutamate + CTP + 2 H+  (cytosol)
   Genes: ftu:FTT_0374c

4. ATP:CDP phosphotransferase, EC 2.7.4.6
   ATP + CDP ⇌ ADP + CTP  (cytosol)
   Genes: ftu:FTT_0373c

5. Utp:Ammonia Ligase (Adp-Forming), EC 6.3.4.2
   ATP + NH3 + UTP → ADP + Phosphate + CTP + 2 H+  (cytosol)
   Genes: ftu:FTT_0374c

6. ATP:UDP phosphotransferase, EC 2.7.4.6
   ATP + UDP ⇌ ADP + UTP  (cytosol)
   Genes: ftu:FTT_0373c

7. UTP:cytidine 5'-phosphotransferase, EC 2.7.1.48
   UTP + Cytidine ⇌ UDP + CMP + H+  (cytosol)
   Genes: ftu:FTT_0702 or dva:DAD186_15460

8. UTP:uridine 5'-phosphotransferase, EC 2.7.1.48
   UTP + Uridine ⇌ UDP + H+ + UMP  (cytosol)
   Genes: ftu:FTT_0702 or dva:DAD186_15460

9. Ump Kinase, EC 2.7.4.14, 2.7.4.22, 2.7.4.4
   ATP + H+ + UMP ⇌ ADP + UDP  (cytosol)
   Genes: ftu:FTT_0559c or ftu:FTT_0315

10. ITP:uridine 5'-phosphotransferase, EC 2.7.1.48
   ITP + Uridine ⇌ H+ + IDP + UMP  (cytosol)
   Genes: ftu:FTT_0702 or dva:DAD186_15460

11. ITP:cytidine 5'-phosphotransferase, EC 2.7.1.48
   ITP + Cytidine ⇌ CMP + H+ + IDP  (cytosol)
   Genes: ftu:FTT_0702 or dva:DAD186_15460

12. dUTP:uridine 5'-phosphotransferase, EC 2.7.1.48
   Uridine + dUTP ⇌ H+ + UMP + dUDP  (cytosol)
   Genes: ftu:FTT_0702 or dva:DAD186_15460

13. dGTP:uridine 5'-phosphotransferase, EC 2.7.1.48
   dGTP + Uridine ⇌ H+ + UMP + dGDP  (cytosol)
   Genes: ftu:FTT_0702 or dva:DAD186_15460

14. GTP:uridine 5'-phosphotransferase, EC 2.7.1.48
   GTP + Uridine ⇌ GDP + H+ + UMP  (cytosol)
   Genes: ftu:FTT_0702 or dva:DAD186_15460

15. dCTP:uridine 5'-phosphotransferase, EC 2.7.1.48
   Uridine + dCTP ⇌ H+ + UMP + dCDP  (cytosol)
   Genes: ftu:FTT_0702 or dva:DAD186_15460

16. dTTP:uridine 5'-phosphotransferase, EC 2.7.1.48
   Uridine + TTP ⇌ H+ + UMP + dTDP  (cytosol)
   Genes: ftu:FTT_0702 or dva:DAD186_15460

17. ATP:uridine 5'-phosphotransferase, EC 2.7.1.48
   ATP + Uridine ⇌ ADP + H+ + UMP  (cytosol)
   Genes: ftu:FTT_0702 or dva:DAD186_15460

18. dATP:uridine 5'-phosphotransferase, EC 2.7.1.48
   dATP + Uridine ⇌ H+ + UMP + dADP  (cytosol)
   Genes: ftu:FTT_0702 or dva:DAD186_15460

19. dATP:cytidine 5'-phosphotransferase, EC 2.7.1.48
   dATP + Cytidine ⇌ CMP + H+ + dADP  (cytosol)
   Genes: ftu:FTT_0702 or dva:DAD186_15460

20. Thymidylate Kinase, EC 2.7.4.12, 2.7.4.13, 2.7.4.9
   ATP + H+ + dTMP ⇌ dTDP + ADP  (cytosol)
   Genes: ftu:FTT_0117

21. Dtdp Phosphotransferase, EC 2.7.4.6
   ATP + dTDP ⇌ ADP + TTP  (cytosol)
   Genes: ftu:FTT_0373c

22. dTTP:cytidine 5'-phosphotransferase, EC 2.7.1.48
   TTP + Cytidine ⇌ CMP + H+ + dTDP  (cytosol)
   Genes: ftu:FTT_0702 or dva:DAD186_15460

23. Cytidylate Kinase, EC 2.7.4.14, 2.7.4.25
   dCMP + ATP + H+ ⇌ dCDP + ADP  (cytosol)
   Genes: ftu:FTT_0559c

24. Dcdp Phosphotransferase, EC 2.7.4.6
   ATP + dCDP ⇌ ADP + dCTP  (cytosol)
   Genes: ftu:FTT_0373c

25. Dctp Deaminase, EC 3.5.4.13
   H2O + H+ + dCTP ⇌ NH3 + dUTP  (cytosol)
   Genes: ftq:RO31_1146

26. Dutp Pyrophosphatase, EC 3.6.1.19, 3.6.1.23
   dUTP + H2O → PPi + 2 H+ + dUMP  (cytosol)
   Genes: pbq:C3V37_07720 or ftu:FTT_0319 or ftw:FTW_0367 or cst:CLOST_0588

27. 5,10-Methylenetetrahydrofolate:dUMP C-methyltransferase, EC 2.1.1.45
   5-10-Methylenetetrahydrofolate + dUMP → dTMP + Dihydrofolate  (cytosol)
   Genes: ftw:FTW_0717

28. ATP:thymidine 5'-phosphotransferase, EC 2.7.1.21
   Thymidine + ATP ⇌ dTMP + ADP + H+  (cytosol)
   Genes: ftw:FTW_1107

29. ATP:dUMP phosphotransferase, EC 2.7.4.4, 2.7.4.9
   ATP + H+ + dUMP ⇌ dUDP + ADP  (cytosol)
   Genes: ftu:FTT_0117

30. Dudp Phosphotransferase, EC 2.7.4.6
   ATP + dUDP ⇌ ADP + dUTP  (cytosol)
   Genes: ftu:FTT_0373c

31. dUTP:cytidine 5'-phosphotransferase, EC 2.7.1.48
   dUTP + Cytidine ⇌ CMP + H+ + dUDP  (cytosol)
   Genes: ftu:FTT_0702 or dva:DAD186_15460

32. 2'-Deoxyuridine 5'-diphosphate:oxidized-thioredoxin, EC 1.17.4.1
   UDP + trdrd ⇌ H2O + dUDP + trdox  (cytosol)
   Genes: ftw:FTW_1008 or wpi:WP0020

33. Thioredoxin Reductase (Nadph), EC 1.6.4.5, 1.8.1.9
   trdox + NADPH + H+ ⇌ trdrd + NADP  (cytosol)
   Genes: mkn:MKAN_27165 or ftw:FTW_1580 or nat:NJ7G_1520 or cthm:CFE_1006

34. 2'-Deoxycytidine diphosphate:oxidized-thioredoxin 2'-oxidoreductase, EC 1.17.4.1
   CDP + trdrd ⇌ H2O + dCDP + trdox  (cytosol)
   Genes: ftw:FTW_1008 or wpi:WP0020

35. dCTP:cytidine 5'-phosphotransferase, EC 2.7.1.48
   dCTP + Cytidine ⇌ CMP + H+ + dCDP  (cytosol)
   Genes: ftu:FTT_0702 or dva:DAD186_15460

36. ATP:deoxyuridine 5'-phosphotransferase, EC 2.7.1.21
   ATP + Deoxyuridine ⇌ ADP + H+ + dUMP  (cytosol)
   Genes: ftw:FTW_1107

37. dGTP:cytidine 5'-phosphotransferase, EC 2.7.1.48
   dGTP + Cytidine ⇌ CMP + H+ + dGDP  (cytosol)
   Genes: ftu:FTT_0702 or dva:DAD186_15460

38. Ctp:Rna Cytidylyltransferase (Dna-Directed), EC 2.7.7.48, 2.7.7.6
   PPi → CTP  (cytosol)
   Genes: ftu:FTT_0144 or ftw:FTW_0446 or coo:CCU_27490 or ftu:FTT_0350 or ftu:FTT_0145 or ftu:FTT_0703

39. ODCase, EC 4.1.1.23
   Orotidylic acid + H+ → CO2 + UMP  (cytosol)
   Genes: ftw:FTW_1973

40. Deoxycytidine Triphosphate:Dna Deoxynucleotidyltransferase (Dna-Directed), EC 2.7.7.7
   PPi → dCTP  (cytosol)
   Genes: csh:Closa_3063 or gen:GM3709_1375 or sma:SAVERM_2004 or ftu:FTT_0548 or ftu:FTT_0460 or psyg:AK825_04560 or ftw:FTW_1894 or rub:GBA63_17730 or ftw:FTW_1672 or ftw:FTW_0196 or sti:Sthe_0940 or mpn:MPN034 or ftu:FTT_0002 or ftw:FTW_1901 or mesp:C1M53_11155 or ftq:RO31_0337

41. Deoxythymidine Triphosphate:Dna Deoxynucleotidyltransferase (Dna-Directed), EC 2.7.7.7
   PPi → TTP  (cytosol)
   Genes: csh:Closa_3063 or gen:GM3709_1375 or sma:SAVERM_2004 or ftu:FTT_0548 or ftu:FTT_0460 or psyg:AK825_04560 or ftw:FTW_1894 or rub:GBA63_17730 or ftw:FTW_1672 or ftw:FTW_0196 or sti:Sthe_0940 or mpn:MPN034 or ftu:FTT_0002 or ftw:FTW_1901 or mesp:C1M53_11155 or ftq:RO31_0337

42. OPRT, EC 2.4.2.10
   PPi + H+ + Orotidylic acid ⇌ PRPP + Orotate  (cytosol)
   Genes: ftw:FTW_1636

43. UMP diphosphorylase, EC 2.4.2.9
   Uracil + PRPP → PPi + H+ + UMP  (cytosol)
   Genes: ftq:RO31_0815

44. (S)-dihydroorotate:quinone oxidoreductase, EC 1.3.5.2
   S-Dihydroorotate + Chinone ⇌ Orotate + Quinol  (cytosol)
   Genes: ftw:FTW_1974

45. (S)-Dihydroorotate:Nad+ Oxidoreductase, EC 1.3.1.14, 1.3.3.2
   NAD + S-Dihydroorotate ⇌ NADH + H+ + Orotate  (cytosol)
   Genes: mhaz:BHR79_06370 or tac:Ta0404

46. Cytidylate Kinase, EC 2.7.4.14, 2.7.4.25
   CMP + ATP + H+ ⇌ CDP + ADP  (cytosol)
   Genes: ftu:FTT_0559c

47. CARBPSYN-RXN, EC 6.3.5.5
   H2O + 2 ATP + L-Glutamine + H2CO3 → Carbamoylphosphate + 2 ADP + Phosphate + L-Glutamate + 2 H+  (cytosol)
   Genes: ftu:FTT_1663 or haxi:HAALTHF_04080n or ftu:FTT_1664

48. ASPCARBTRANS-RXN, EC 2.1.3.2
   L-Aspartate + Carbamoylphosphate → Phosphate + H+ + N-Carbamoyl-L-aspartate  (cytosol)
   Genes: ftu:FTT_1665

49. Dihydroorotase, EC 3.5.2.3
   N-Carbamoyl-L-aspartate + H+ ⇌ H2O + S-Dihydroorotate  (cytosol)
   Genes: ftw:FTW_1960

50. 3-Hydroxypropionate:Nadp+ Oxidoreductase, EC 1.1.1.-, 1.1.1.298
   Hydracrylic acid + NADP ⇌ 3-Oxopropanoate + NADPH + H+  (cytosol)
   Genes: rti:DC20_03130

51. Cytidine-5'-Monophosphate Phosphoribohydrolase, EC 3.2.2.10
   H2O + CMP ⇌ Cytosine + alpha-D-Ribose 5-phosphate  (cytosol)
   Genes: prr:AT705_21860

52. Atp:2'-Deoxy-5-Hydroxymethylcytidine-5'-Diphosphate Phosphotransferase, EC 2.7.4.6
   2'-Deoxy-5-hydroxymethylcytidine-5'-diphosphate + ATP ⇌ 2'-Deoxy-5-hydroxymethylcytidine-5'-triphosphate + ADP  (cytosol)
   Genes: ftu:FTT_0373c

53. Deoxycytidine aminohydrolase, EC 3.5.4.14, 3.5.4.5
   Deoxycytidine + H2O + H+ ⇌ NH3 + Deoxyuridine  (cytosol)
   Genes: ftu:FTT_1327

54. deoxyuridine:orthophosphate 2-deoxy-D-ribosyltransferase, EC 2.4.2.1, 2.4.2.23, 2.4.2.3
   Deoxyuridine + Phosphate ⇌ Uracil + deoxyribose-1-phosphate  (cytosol)
   Genes: ftw:FTW_1473 or ftu:FTT_1326

55. Uridine:Phosphate Alpha-D-Ribosyltransferase, EC 2.4.2.2, 2.4.2.3
   Phosphate + Uridine ⇌ Uracil + Ribose 1-phosphate  (cytosol)
   Genes: ftu:FTT_1326

56. Cytidine Deaminase, EC 3.5.4.5
   Cytidine + H2O + H+ ⇌ Uridine + NH3  (cytosol)
   Genes: ftu:FTT_1327

57. Polyribonucleotide:Phosphate Uridylyltransferase, EC 2.7.7.8
   Phosphate → UDP  (cytosol)
   Genes: ftw:FTW_1544

58. Polyribonucleotide:Phosphate Cytidylyltransferase, EC 2.7.7.8
   Phosphate → CDP  (cytosol)
   Genes: ftw:FTW_1544

59. (Z)-3-ureidoacrylate-peracid amidohydrolase, EC 3.5.1.-, 3.5.1.110
   (2Z)-3-(carbamoylamino)prop-2-eneperoxoic acid + H2O ⇌ (2Z)-3-aminoprop-2-eneperoxoic acid + H+ + Carbamate  (cytosol)
   Genes: pds:CAY62_05685

60. Ureidoacrylate Amidohydrolase, EC 3.5.1.110
   (2Z)-3-(carbamoylamino)prop-2-enoate + H2O → (2Z)-3-aminoprop-2-enoate + H+ + Carbamate  (cytosol)
   Genes: pds:CAY62_05685

61. ATP:cytidine 5'-phosphotransferase, EC 2.7.1.-, 2.7.1.213, 2.7.1.48
   ATP + Cytidine ⇌ ADP + CMP + H+  (cytosol)
   Genes: ftu:FTT_0702 or dva:DAD186_15460

62. GTP:cytidine 5'-phosphotransferase, EC 2.7.1.-, 2.7.1.48
   GTP + Cytidine ⇌ GDP + CMP + H+  (cytosol)
   Genes: ftu:FTT_0702 or dva:DAD186_15460

63. P1,P4-Bis(5'-Uridyl)-Tetraphosphate Uridylohydrolase, EC 3.6.1.17
   UppppU + H2O → UTP + H+ + UMP  (cytosol)
   Genes: bdc:DOE51_10590

Genes: ftw:FTW_0717, ftu:FTT_0144, ftw:FTW_0446, coo:CCU_27490, ftu:FTT_0350, ftu:FTT_0145, ftu:FTT_0703, ftw:FTW_1973, csh:Closa_3063, gen:GM3709_1375, sma:SAVERM_2004, ftu:FTT_0548, ftu:FTT_0460, psyg:AK825_04560, ftw:FTW_1894, rub:GBA63_17730, ftw:FTW_1672, ftw:FTW_0196, sti:Sthe_0940, mpn:MPN034, ftu:FTT_0002, ftw:FTW_1901, mesp:C1M53_11155, ftq:RO31_0337, ftw:FTW_1974, ftw:FTW_1636, ftu:FTT_0559c, ftu:FTT_0315, pbq:C3V37_07720, ftu:FTT_0319, ftw:FTW_0367, cst:CLOST_0588, mkn:MKAN_27165, ftw:FTW_1580, nat:NJ7G_1520, cthm:CFE_1006, ftu:FTT_0117, ftq:RO31_1146, mhaz:BHR79_06370, tac:Ta0404, ftu:FTT_1663, haxi:HAALTHF_04080n, ftu:FTT_1664, ftu:FTT_0374c, ftw:FTW_1960, rti:DC20_03130, ftq:RO31_0815, prr:AT705_21860, ftu:FTT_0373c, ftw:FTW_1473, ftu:FTT_1326, ftu:FTT_1327, ftw:FTW_1544, pds:CAY62_05685, ftu:FTT_0702, dva:DAD186_15460, ftw:FTW_1008, wpi:WP0020, bdc:DOE51_10590, ftw:FTW_1107, ftu:FTT_1665